Pathway: Butanoate metabolism - Brucella canis RM6/66
KEGG pathway bcar00650
Organism: Brucella canis RM6/66 (Prokaryotes > Bacteria > Alphaproteobacteria > Brucella)
Projected from a reference pathway through KEGG orthologs, so not all of it need apply to this organism.
Class: Metabolism > Carbohydrate metabolism

GABA (gamma-Aminobutyrate) shunt (module M00027, partly present)
(1) L-Glutamate => 4-Aminobutanoate. Reaction R00261. No gene is listed for this step.
(2) 4-Aminobutanoate <=> Succinate semialdehyde. 4-Aminobutanoate + Pyruvate <=> Succinate semialdehyde + L-Alanine (R10178, EC 2.6.1.96). Catalysed by 4-aminobutyrate---pyruvate transaminase: DK60_292.
(3) Succinate semialdehyde => Succinate. Succinate semialdehyde + NAD+ + H2O <=> Succinate + NADH + H+ (R00713, EC 1.2.1.16). Catalysed by succinate-semialdehyde dehydrogenase / glutarate-semialdehyde dehydrogenase: DK60_2125, DK60_2757, DK60_1654. Alternatively: Succinate semialdehyde + NADP+ + H2O <=> Succinate + NADPH + H+ (R00714, EC 1.2.1.16, 1.2.1.79). Catalysed by succinate-semialdehyde dehydrogenase / glutarate-semialdehyde dehydrogenase: DK60_2125, DK60_2757, DK60_1654.

Ketone body biosynthesis, acetyl-CoA => acetoacetate/3-hydroxybutyrate/acetone (module M00088, partly present)
(1) Acetyl-CoA <=> Acetoacetyl-CoA. 2 Acetyl-CoA <=> CoA + Acetoacetyl-CoA (R00238, EC 2.3.1.9). Catalysed by acetyl-CoA C-acetyltransferase: DK60_2175, DK60_2489, phbA (DK60_1767).
(2) Acetoacetyl-CoA + Acetyl-CoA => (S)-3-Hydroxy-3-methylglutaryl-CoA. Reaction R01978. No gene is listed for this step.
(3) (S)-3-Hydroxy-3-methylglutaryl-CoA => Acetoacetate + Acetyl-CoA. (S)-3-Hydroxy-3-methylglutaryl-CoA <=> Acetyl-CoA + Acetoacetate (R01360, EC 4.1.3.4). Catalysed by hydroxymethylglutaryl-CoA lyase: DK60_127.
(4) Acetoacetate <=> (R)-3-Hydroxybutanoate. (R)-3-Hydroxybutanoate + NAD+ <=> Acetoacetate + NADH + H+ (R01361, EC 1.1.1.30). Catalysed by 3-hydroxybutyrate dehydrogenase: DK60_1773.
(5) From the product of step 3: Acetoacetate => Acetone. Reaction R01366. No gene is listed for this step.

Further reactions
* Acetoacetate => Acetoacetyl-CoA. ATP + Acetoacetate + CoA <=> AMP + Diphosphate + Acetoacetyl-CoA (R01357, EC 6.2.1.16). Catalysed by acetoacetyl-CoA synthetase: DK60_131.
* Succinate <=> Fumarate. Quinone + Succinate <=> Hydroquinone + Fumarate (R02164, EC 1.3.5.1). Catalysed by succinate dehydrogenase flavoprotein subunit: sdhA (DK60_1888); succinate dehydrogenase iron-sulfur subunit: DK60_1887; succinate dehydrogenase cytochrome b subunit: sdhC (DK60_1890); succinate dehydrogenase membrane anchor subunit: sdhD (DK60_1889).
* Pyruvate => (S)-2-Acetolactate. (S)-2-Acetolactate + CO2 <=> 2 Pyruvate (R00226, EC 2.2.1.6). Catalysed by acetolactate synthase I/II/III large subunit: DK60_2635, ilvB (DK60_1422); acetolactate synthase I/III small subunit: ilvN (DK60_1421).
* Butanoyl-CoA => Crotonoyl-CoA. Butanoyl-CoA + FAD <=> FADH2 + Crotonoyl-CoA (R01175, EC 1.3.8.1). Catalysed by butyryl-CoA dehydrogenase: DK60_2173.
* Crotonoyl-CoA <=> (S)-3-Hydroxybutanoyl-CoA. (S)-3-Hydroxybutanoyl-CoA <=> Crotonoyl-CoA + H2O (R03026, EC 4.2.1.150, 4.2.1.17). Catalysed by enoyl-CoA hydratase: DK60_112, DK60_3097, DK60_2768; short-chain-enoyl-CoA hydratase: DK60_2021; 3-hydroxyacyl-CoA dehydrogenase / enoyl-CoA hydratase / 3-hydroxybutyryl-CoA epimerase: DK60_2488.
* (S)-3-Hydroxybutanoyl-CoA <=> Acetoacetyl-CoA. (S)-3-Hydroxybutanoyl-CoA + NAD+ <=> Acetoacetyl-CoA + NADH + H+ (R01975, EC 1.1.1.35). Catalysed by 3-hydroxyacyl-CoA dehydrogenase / enoyl-CoA hydratase / 3-hydroxybutyryl-CoA epimerase: DK60_2488.
* (S)-3-Hydroxybutanoyl-CoA <=> Acetoacetyl-CoA. (S)-3-Hydroxybutanoyl-CoA + NADP+ <=> Acetoacetyl-CoA + NADPH + H+ (R01976, EC 1.1.1.157). Catalysed by 3-hydroxybutyryl-CoA dehydrogenase: DK60_1946, DK60_3098, DK60_2767.
* (S)-3-Hydroxybutanoyl-CoA <=> (R)-3-Hydroxybutanoyl-CoA (R03276, EC 5.1.2.3). Catalysed by 3-hydroxyacyl-CoA dehydrogenase / enoyl-CoA hydratase / 3-hydroxybutyryl-CoA epimerase: DK60_2488.
* Succinyl-CoA <=> Succinate. Succinyl-CoA + Acetate <=> Acetyl-CoA + Succinate (R10343, EC 2.8.3.18). Catalysed by succinyl-CoA:acetate CoA-transferase: DK60_1110.
